Alanine and aspartate metabolism in Bacillus cereus ATCC 10876
Subsystem of AGORA2 Bacillus cereus ATCC 10876, a genome-scale metabolic model of Bacillus cereus ATCC 10876, version 2.01. It holds 16 reactions and 38 genes.

1. L-alanine dehydrogenase (ALAD_L), EC 1.4.1.1
   L-alanine + H2O + NAD+ → H+ + NADH + Ammonium + Pyruvate  (cytosol)
   Genes: 526980.3.1143.peg or 526980.3.5673.peg

2. ala-L[c]:3-oxopropanoate aminotransferase (L_ALAOPAT), EC 2.6.1.18
   2-methyl-3-oxopropanoate + L-alanine ⇌ (S)-3-aminoisobutyric acid + Pyruvate  (cytosol)
   Genes: WP_000648387.1 or WP_000312913.1

3. Alanine Racemase (ALAR), EC 5.1.1.1
   L-alanine ⇌ D-alanine  (cytosol)
   Genes: 526980.3.2944.peg or 526980.3.4684.peg

4. D-alanine--D-alanine ligase (EC 6.3.2.4) (ALAALA)
   2 D-alanine + ATP → ADP + D-Alanyl-D-alanine + H+ + phosphate  (cytosol)

5. D-Amino acid dehydrogenase (DAAD), EC 1.4.99.1
   D-alanine + FAD + H2O → FADH2 + Ammonium + Pyruvate  (cytosol)
   Genes: DJ50_RS17320

6. D-Aspartate:2-oxoglutarate aminotransferase (DASPAT)
   4-hydroxy-2-oxoglutarate(2-) + D-aspartate ⇌ erythro-4-hydroxy-L-glutamate(1-) + Oxaloacetate  (cytosol)
   Genes: WP_000648387.1 or WP_000312913.1

7. Aspartate Transaminase (ASPTA), EC 2.6.1.1
   2-Oxoglutarate + L-aspartate ⇌ L-glutamate + Oxaloacetate  (cytosol)
   Genes: 526980.3.2377.peg or 526980.3.2868.peg or 526980.3.3486.peg or 526980.3.3510.peg or 526980.3.3565.peg or 526980.3.3673.peg or 526980.3.4005.peg or 526980.3.4212.peg or 526980.3.4900.peg or 526980.3.57.peg or 526980.3.687.peg

8. D-Aspartate Oxidase (DASPO1)
   D-aspartate + H2O + O2 → Hydrogen peroxide + Ammonium + Oxaloacetate  (cytosol)
   Genes: WP_001215233.1

9. N-Acetyl-L-Aspartate Amidohydrolase (NACASPAH), EC 3.5.1.15
   N-acetyl-L-aspartate(2-) + H2O → Acetate + L-aspartate  (cytosol)
   Genes: DJ50_RS20060

10. Argininosuccinate Synthase (ARGSS), EC 6.3.4.5
   L-aspartate + ATP + L-citrulline → AMP + N(omega)-(L-Arginino)succinate + H+ + Diphosphate  (cytosol)
   Genes: 526980.3.5666_23.peg

11. Argininosuccinate Lyase (ARGSL), EC 4.3.2.1
   N(omega)-(L-Arginino)succinate ⇌ L-arginine + Fumarate  (cytosol)
   Genes: 526980.3.4517_26.peg or 526980.3.5667_26.peg or 526980.3.759_25.peg

12. Asparagine Synthase (Glutamine-Hydrolysing) (ASNS1), EC 6.3.5.4
   L-aspartate + ATP + L-glutamine + H2O → AMP + L-asparagine + L-glutamate + H+ + Diphosphate  (cytosol)
   Genes: 526980.3.1104_13.peg or 526980.3.2019_14.peg or 526980.3.2651_11.peg or 526980.3.3141_12.peg

13. L-Asparagine Amidohydrolase / Cyanoamino Acid Metabolism / Nitrogen Metabolism Ec:3.5.1.1 Ec:3.5.1.38 (r0127)
   L-asparagine + H2O → L-aspartate + Ammonium  (cytosol)
   Genes: 526980.3.2426_15.peg or 526980.3.4082_16.peg

14. asparagine synthetase (ASNS2), EC 6.3.1.1
   L-aspartate + ATP + Ammonium → AMP + L-asparagine + H+ + Diphosphate  (cytosol)
   Genes: 526980.3.2704.peg

15. L Aspartate ammonia ligase ADP forming, irreversible (ASPNH4Li)
   L-aspartate + ATP + Ammonium → ADP + L-asparagine + H+ + phosphate  (cytosol)
   Genes: WP_000287885.1

16. L-aspartase (ASPT), EC 4.3.1.1
   L-aspartate → Fumarate + Ammonium  (cytosol)
   Genes: DJ50_RS15320 or WP_000224194.1 or DJ50_RS22060 or WP_033693034.1 or WP_000562129.1 or DJ50_RS27895